One subsystem of AGORA2 Staphylococcus aureus M1078, a genome-scale metabolic model of Staphylococcus aureus M1078, version 2.01: 11 reactions and 11 genes.

1. 3-deoxy-D-arabino-heptulosonate 7-phosphate synthetase, EC 4.1.2.15
   D-Erythrose 4-phosphate + Water + Phosphoenolpyruvate → 2-Dehydro-3-deoxy-D-arabino-heptonate 7-phosphate + hydrogenphosphate  (cytosol)
   Genes: unknown gene and I892_RS09670 and unknown gene
   MetaNetX MNXR1486

2. 3-dehydroquinate synthase, EC 4.2.3.4
   2-Dehydro-3-deoxy-D-arabino-heptonate 7-phosphate → 3-Dehydroquinate + hydrogenphosphate  (cytosol)
   Genes: I892_RS08355
   MetaNetX MNXR1594

3. 3-dehydroquinate dehydratase, irreversible, EC 4.2.1.10
   3-Dehydroquinate → 3-Dehydroshikimate + Water  (cytosol)
   Genes: I892_RS05450
   MetaNetX MNXR55233

4. shikimate dehydrogenase, EC 1.1.1.25
   3-Dehydroshikimate + proton + Nicotinamide adenine dinucleotide phosphate - reduced ⇌ Nicotinamide adenine dinucleotide phosphate + Shikimate  (cytosol)
   Genes: I892_RS08985
   MetaNetX MNXR55917

5. shikimate kinase, EC 2.7.1.71
   ATP + Shikimate → ADP + proton + Shikimate 5-phosphate  (cytosol)
   Genes: 1303783.3.948_1.peg
   MetaNetX MNXR4842

6. 3-phosphoshikimate 1-carboxyvinyltransferase, EC 2.5.1.19
   Phosphoenolpyruvate + Shikimate 5-phosphate ⇌ 5-O-(1-Carboxyvinyl)-3-phosphoshikimate + hydrogenphosphate  (cytosol)
   Genes: 1303783.3.871_6.peg
   MetaNetX MNXR4464

7. chorismate synthase, EC 4.2.3.5
   5-O-(1-Carboxyvinyl)-3-phosphoshikimate → chorismate + hydrogenphosphate  (cytosol)
   Genes: 1303783.3.873.peg
   MetaNetX MNXR1160

8. chorismate mutase, EC 5.4.99.5
   chorismate → Prephenate  (cytosol)
   Genes: 1303783.3.1144_10.peg
   MetaNetX MNXR1159

9. L-arogenate:2-oxoglutarate aminotransferase, EC 2.6.1.57
   L-Arogenate + Oxaloacetate ⇌ L-aspartate + Prephenate  (cytosol)
   Genes: 1303783.3.1391_21.peg or 1303783.3.204_17.peg
   MetaNetX MNXR8691

10. prephenate dehydratase, EC 4.2.1.51
   proton + Prephenate → Carbon dioxide + Water + keto-phenylpyruvate  (cytosol)
   Genes: 1303783.3.1370_13.peg
   MetaNetX MNXR4404

11. Phenylalanine Transaminase, EC 2.6.1.1, 2.6.1.42, 2.6.1.5, 2.6.1.57, 2.6.1.58, 2.6.1.9
   2-Oxoglutarate + L-phenylalanine ⇌ L-glutamate + keto-phenylpyruvate  (cytosol)
   Genes: 1303783.3.1391_21.peg or 1303783.3.204_17.peg
   Rhea 25155; KEGG R00694; MetaNetX MNXR102631

Subsystem: Phenylalanine metabolism